# Metabolic pathways - Shewanella mangrovisoli (part 2 of 8)
KEGG pathway smay01100
Organism: Shewanella mangrovisoli (Prokaryotes > Bacteria > other Gammaproteobacteria > Shewanella)
The steps and any description are KEGG's general ones. This genome's genes are matched to them by orthology.

## Pentose phosphate pathway (Pentose phosphate cycle) (module M00004, complete in this genome)
6) D-Ribose 5-phosphate + D-Xylulose 5-phosphate <=> Sedoheptulose 7-phosphate + D-Glyceraldehyde 3-phosphate. Sedoheptulose 7-phosphate + D-Glyceraldehyde 3-phosphate <=> D-Ribose 5-phosphate + D-Xylulose 5-phosphate (R01641, EC 2.2.1.1). Catalysed by transketolase: tkt (K0H60_16805).
7) Sedoheptulose 7-phosphate + D-Glyceraldehyde 3-phosphate <=> D-Erythrose 4-phosphate + D-Fructose 6-phosphate (R08575, EC 2.2.1.2). Catalysed by transaldolase: tal (K0H60_15750).
8) D-Erythrose 4-phosphate + D-Xylulose 5-phosphate <=> D-Fructose 6-phosphate + D-Glyceraldehyde 3-phosphate. D-Fructose 6-phosphate + D-Glyceraldehyde 3-phosphate <=> D-Erythrose 4-phosphate + D-Xylulose 5-phosphate (R01067, EC 2.2.1.1). Catalysed by transketolase: tkt.
9) D-Fructose 6-phosphate <=> alpha-D-Glucose 6-phosphate. alpha-D-Glucose 6-phosphate <=> D-Fructose 6-phosphate (R13199, EC 5.3.1.9). Catalysed by glucose-6-phosphate isomerase: pgi (K0H60_15755).
10) alpha-D-Glucose 6-phosphate <=> beta-D-Glucose 6-phosphate (R02739, EC 5.1.3.15, 5.3.1.9). Catalysed by glucose-6-phosphate 1-epimerase: K0H60_12895; glucose-6-phosphate isomerase: pgi.

## Valine/isoleucine biosynthesis, pyruvate => valine / 2-oxobutanoate => isoleucine (module M00019, complete in this genome)
1) Pyruvate <=> (S)-2-Acetolactate. (S)-2-Acetolactate + CO2 <=> 2 Pyruvate (R00226, EC 2.2.1.6). Catalysed by acetolactate synthase I/II/III large subunit: ilvG (K0H60_02075), K0H60_11325; acetolactate synthase I/III small subunit: ilvN (K0H60_11330); acetolactate synthase II small subunit: ilvM (K0H60_02080).
2) (S)-2-Acetolactate <=> 3-Hydroxy-3-methyl-2-oxobutanoic acid (R05071, EC 1.1.1.86). Catalysed by ketol-acid reductoisomerase: ilvC (K0H60_02070).
3) 3-Hydroxy-3-methyl-2-oxobutanoic acid => (R)-2,3-Dihydroxy-3-methylbutanoate. (R)-2,3-Dihydroxy-3-methylbutanoate + NADP+ <=> 3-Hydroxy-3-methyl-2-oxobutanoic acid + NADPH + H+ (R04440, EC 1.1.1.86). Catalysed by ketol-acid reductoisomerase: ilvC.
- Alternative to steps 2-3: (S)-2-Acetolactate => (R)-2,3-Dihydroxy-3-methylbutanoate. (R)-2,3-Dihydroxy-3-methylbutanoate + NADP+ <=> (S)-2-Acetolactate + NADPH + H+ (R04439, EC 1.1.1.86). Catalysed by ketol-acid reductoisomerase: ilvC.
4) (R)-2,3-Dihydroxy-3-methylbutanoate <=> 3-Methyl-2-oxobutanoic acid. (R)-2,3-Dihydroxy-3-methylbutanoate <=> 3-Methyl-2-oxobutanoic acid + H2O (R04441, EC 4.2.1.9). Catalysed by dihydroxy-acid dehydratase: ilvD (K0H60_02085).
5) 3-Methyl-2-oxobutanoic acid <=> L-Valine. L-Valine + 2-Oxoglutarate <=> 3-Methyl-2-oxobutanoic acid + L-Glutamate (R01214, EC 2.6.1.42). Catalysed by branched-chain amino acid aminotransferase: K0H60_19195.
6) New starting compound: 2-Oxobutanoate <=> (S)-2-Aceto-2-hydroxybutanoate. Pyruvate + 2-Oxobutanoate <=> (S)-2-Aceto-2-hydroxybutanoate + CO2 (R08648, EC 2.2.1.6). Catalysed by acetolactate synthase I/II/III large subunit: ilvG, K0H60_11325; acetolactate synthase I/III small subunit: ilvN; acetolactate synthase II small subunit: ilvM.
7) (S)-2-Aceto-2-hydroxybutanoate <=> (R)-3-Hydroxy-3-methyl-2-oxopentanoate (R05069, EC 1.1.1.86). Catalysed by ketol-acid reductoisomerase: ilvC.
8) (R)-3-Hydroxy-3-methyl-2-oxopentanoate => (R)-2,3-Dihydroxy-3-methylpentanoate. (R)-2,3-Dihydroxy-3-methylpentanoate + NADP+ <=> (R)-3-Hydroxy-3-methyl-2-oxopentanoate + NADPH + H+ (R05068, EC 1.1.1.86). Catalysed by ketol-acid reductoisomerase: ilvC.
9) (R)-2,3-Dihydroxy-3-methylpentanoate <=> (S)-3-Methyl-2-oxopentanoic acid. (R)-2,3-Dihydroxy-3-methylpentanoate <=> (S)-3-Methyl-2-oxopentanoic acid + H2O (R05070, EC 4.2.1.9). Catalysed by dihydroxy-acid dehydratase: ilvD.
10) (S)-3-Methyl-2-oxopentanoic acid <=> L-Isoleucine. L-Isoleucine + 2-Oxoglutarate <=> (S)-3-Methyl-2-oxopentanoic acid + L-Glutamate (R02199, EC 2.6.1.42). Catalysed by branched-chain amino acid aminotransferase: K0H60_19195.

## Heme biosynthesis, plants and bacteria, glutamate => heme (module M00121, complete in this genome)
1) L-Glutamate <=> L-Glutamyl-tRNA(Glu). tRNA(Glu) + L-Glutamate + ATP <=> L-Glutamyl-tRNA(Glu) + Diphosphate + AMP (R05578, EC 6.1.1.17). Catalysed by glutamyl-tRNA synthetase: gltX (K0H60_07365).
2) L-Glutamyl-tRNA(Glu) <=> (S)-4-Amino-5-oxopentanoate. L-Glutamyl-tRNA(Glu) + NADPH + H+ <=> (S)-4-Amino-5-oxopentanoate + tRNA(Glu) + NADP+ (R04109, EC 1.2.1.70). Catalysed by glutamyl-tRNA reductase: hemA (K0H60_04130).
3) (S)-4-Amino-5-oxopentanoate <=> 5-Aminolevulinate. 5-Aminolevulinate <=> (S)-4-Amino-5-oxopentanoate (R02272, EC 5.4.3.8). Catalysed by glutamate-1-semialdehyde 2,1-aminomutase: hemL (K0H60_15375).
4) 5-Aminolevulinate <=> Porphobilinogen. 2 5-Aminolevulinate <=> Porphobilinogen + 2 H2O (R00036, EC 4.2.1.24). Catalysed by porphobilinogen synthase: hemB (K0H60_11745), hemB (K0H60_18695).
5) Porphobilinogen <=> Hydroxymethylbilane. 4 Porphobilinogen + H2O <=> Hydroxymethylbilane + 4 Ammonia (R00084, EC 2.5.1.61). Catalysed by hydroxymethylbilane synthase: hemC (K0H60_02275).
6) Hydroxymethylbilane <=> Uroporphyrinogen III. Hydroxymethylbilane <=> Uroporphyrinogen III + H2O (R03165, EC 4.2.1.75). Catalysed by uroporphyrinogen-III synthase: K0H60_02270.
7) Uroporphyrinogen III <=> Coproporphyrinogen III. Uroporphyrinogen III <=> Coproporphyrinogen III + 4 CO2 (R03197, EC 4.1.1.37). Catalysed by uroporphyrinogen decarboxylase: hemE (K0H60_02520).
8) Coproporphyrinogen III <=> Protoporphyrinogen IX. Coproporphyrinogen III + Oxygen <=> Protoporphyrinogen IX + 2 CO2 + 2 H2O (R03220, EC 1.3.3.3). Catalysed by coproporphyrinogen III oxidase: hemF (K0H60_00405). Alternatively: Coproporphyrinogen III + 2 S-Adenosyl-L-methionine <=> Protoporphyrinogen IX + 2 CO2 + 2 L-Methionine + 2 5'-Deoxyadenosine (R06895, EC 1.3.98.3). Catalysed by oxygen-independent coproporphyrinogen III oxidase: hemN (K0H60_00065).
9) Protoporphyrinogen IX <=> Protoporphyrin. Protoporphyrinogen IX + 3 Quinone <=> Protoporphyrin + 3 Hydroquinone (R09489, EC 1.3.5.3). Catalysed by menaquinone-dependent protoporphyrinogen oxidase: hemG (K0H60_00340), hemG (K0H60_00350), hemG (K0H60_04630).
10) Protoporphyrin <=> Heme. Protoporphyrin + Fe2+ <=> Heme + 2 H+ (R00310, EC 4.98.1.1). Catalysed by protoporphyrin/coproporphyrin ferrochelatase: hemH (K0H60_06415), hemH (K0H60_12275).

## Histidine biosynthesis, PRPP => histidine (module M00026, complete in this genome)
1) 5-Phospho-alpha-D-ribose 1-diphosphate <=> 1-(5-Phospho-D-ribosyl)-ATP. 1-(5-Phospho-D-ribosyl)-ATP + Diphosphate <=> ATP + 5-Phospho-alpha-D-ribose 1-diphosphate (R01071, EC 2.4.2.17). Catalysed by ATP phosphoribosyltransferase: hisG (K0H60_09390).
2) 1-(5-Phospho-D-ribosyl)-ATP <=> Phosphoribosyl-AMP. 1-(5-Phospho-D-ribosyl)-ATP + H2O <=> Phosphoribosyl-AMP + Diphosphate (R04035, EC 3.6.1.31). Catalysed by phosphoribosyl-AMP cyclohydrolase / phosphoribosyl-ATP pyrophosphohydrolase: K0H60_09355.
3) Phosphoribosyl-AMP <=> 5-(5-Phospho-D-ribosylaminoformimino)-1-(5-phosphoribosyl)-imidazole-4-carboxamide. Phosphoribosyl-AMP + H2O <=> 5-(5-Phospho-D-ribosylaminoformimino)-1-(5-phosphoribosyl)-imidazole-4-carboxamide (R04037, EC 3.5.4.19). Catalysed by phosphoribosyl-AMP cyclohydrolase / phosphoribosyl-ATP pyrophosphohydrolase: K0H60_09355.
4) 5-(5-Phospho-D-ribosylaminoformimino)-1-(5-phosphoribosyl)-imidazole-4-carboxamide <=> N-(5'-Phospho-D-1'-ribulosylformimino)-5-amino-1-(5''-phospho-D-ribosyl)-4-imidazolecarboxamide (R04640, EC 5.3.1.16). Catalysed by phosphoribosylformimino-5-aminoimidazole carboxamide ribotide isomerase: hisA (K0H60_09365).
5) N-(5'-Phospho-D-1'-ribulosylformimino)-5-amino-1-(5''-phospho-D-ribosyl)-4-imidazolecarboxamide <=> D-erythro-1-(Imidazol-4-yl)glycerol 3-phosphate. N-(5'-Phospho-D-1'-ribulosylformimino)-5-amino-1-(5''-phospho-D-ribosyl)-4-imidazolecarboxamide + L-Glutamine <=> D-erythro-1-(Imidazol-4-yl)glycerol 3-phosphate + 1-(5'-Phosphoribosyl)-5-amino-4-imidazolecarboxamide + L-Glutamate (R04558, EC 4.3.2.10). Catalysed by imidazole glycerol-phosphate synthase subunit HisF: hisF (K0H60_09360); imidazole glycerol-phosphate synthase subunit HisH: hisH (K0H60_09370).
6) D-erythro-1-(Imidazol-4-yl)glycerol 3-phosphate <=> 3-(Imidazol-4-yl)-2-oxopropyl phosphate. D-erythro-1-(Imidazol-4-yl)glycerol 3-phosphate <=> 3-(Imidazol-4-yl)-2-oxopropyl phosphate + H2O (R03457, EC 4.2.1.19). Catalysed by imidazoleglycerol-phosphate dehydratase / histidinol-phosphatase: hisB (K0H60_09375).
7) 3-(Imidazol-4-yl)-2-oxopropyl phosphate <=> L-Histidinol phosphate. L-Histidinol phosphate + 2-Oxoglutarate <=> 3-(Imidazol-4-yl)-2-oxopropyl phosphate + L-Glutamate (R03243, EC 2.6.1.9). Catalysed by histidinol-phosphate aminotransferase: hisC (K0H60_09380).
8) L-Histidinol phosphate <=> L-Histidinol. L-Histidinol phosphate + H2O <=> L-Histidinol + Orthophosphate (R03013, EC 3.1.3.15). Catalysed by imidazoleglycerol-phosphate dehydratase / histidinol-phosphatase: hisB.
9) L-Histidinol <=> L-Histidinal. L-Histidinol + NAD+ <=> L-Histidinal + NADH + H+ (R03012, EC 1.1.1.23). Catalysed by histidinol dehydrogenase: hisD (K0H60_09385).
10) L-Histidinal <=> L-Histidine. L-Histidinal + H2O + NAD+ <=> L-Histidine + NADH + H+ (R01163, EC 1.1.1.23). Catalysed by histidinol dehydrogenase: hisD.

## Lysine biosynthesis, succinyl-DAP pathway, aspartate => lysine (module M00016, complete in this genome)
1) L-Aspartate <=> 4-Phospho-L-aspartate. ATP + L-Aspartate <=> ADP + 4-Phospho-L-aspartate (R00480, EC 2.7.2.4). Catalysed by aspartate kinase: lysC (K0H60_03580), K0H60_06010; bifunctional aspartokinase / homoserine dehydrogenase 1: thrA (K0H60_06100); bifunctional aspartokinase / homoserine dehydrogenase 2: K0H60_18100.
2) 4-Phospho-L-aspartate <=> L-Aspartate 4-semialdehyde. L-Aspartate 4-semialdehyde + Orthophosphate + NADP+ <=> 4-Phospho-L-aspartate + NADPH + H+ (R02291, EC 1.2.1.11). Catalysed by aspartate-semialdehyde dehydrogenase: K0H60_07705.
3) L-Aspartate 4-semialdehyde <=> (2S,4S)-4-Hydroxy-2,3,4,5-tetrahydrodipicolinate. L-Aspartate 4-semialdehyde + Pyruvate <=> (2S,4S)-4-Hydroxy-2,3,4,5-tetrahydrodipicolinate + H2O (R10147, EC 4.3.3.7). Catalysed by 4-hydroxy-tetrahydrodipicolinate synthase: dapA (K0H60_08605).
4) (2S,4S)-4-Hydroxy-2,3,4,5-tetrahydrodipicolinate <=> 2,3,4,5-Tetrahydrodipicolinate. 2,3,4,5-Tetrahydrodipicolinate + NAD+ + H2O <=> (2S,4S)-4-Hydroxy-2,3,4,5-tetrahydrodipicolinate + NADH + H+ (R04198, EC 1.17.1.8). Catalysed by 4-hydroxy-tetrahydrodipicolinate reductase: dapB (K0H60_05105). Alternatively: 2,3,4,5-Tetrahydrodipicolinate + NADP+ + H2O <=> (2S,4S)-4-Hydroxy-2,3,4,5-tetrahydrodipicolinate + NADPH + H+ (R04199, EC 1.17.1.8). Catalysed by 4-hydroxy-tetrahydrodipicolinate reductase: dapB.
5) 2,3,4,5-Tetrahydrodipicolinate <=> N-Succinyl-2-L-amino-6-oxoheptanedioate. Succinyl-CoA + 2,3,4,5-Tetrahydrodipicolinate + H2O <=> CoA + N-Succinyl-2-L-amino-6-oxoheptanedioate (R04365, EC 2.3.1.117). Catalysed by 2,3,4,5-tetrahydropyridine-2,6-dicarboxylate N-succinyltransferase: dapD (K0H60_14190).
6) N-Succinyl-2-L-amino-6-oxoheptanedioate <=> N-Succinyl-LL-2,6-diaminoheptanedioate. N-Succinyl-LL-2,6-diaminoheptanedioate + 2-Oxoglutarate <=> N-Succinyl-2-L-amino-6-oxoheptanedioate + L-Glutamate (R04475, EC 2.6.1.17). Catalysed by acetylornithine/N-succinyldiaminopimelate aminotransferase: K0H60_03360.
7) N-Succinyl-LL-2,6-diaminoheptanedioate <=> LL-2,6-Diaminoheptanedioate. N-Succinyl-LL-2,6-diaminoheptanedioate + H2O <=> Succinate + LL-2,6-Diaminoheptanedioate (R02734, EC 3.5.1.18). Catalysed by succinyl-diaminopimelate desuccinylase: dapE (K0H60_09710).
8) LL-2,6-Diaminoheptanedioate <=> meso-2,6-Diaminoheptanedioate (R02735, EC 5.1.1.7). Catalysed by diaminopimelate epimerase: dapF (K0H60_02300).
9) meso-2,6-Diaminoheptanedioate <=> L-Lysine. meso-2,6-Diaminoheptanedioate <=> L-Lysine + CO2 (R00451, EC 4.1.1.20). Catalysed by diaminopimelate decarboxylase: lysA (K0H60_02295).

## Methionine biosynthesis, aspartate => homoserine => methionine (module M00017, complete in this genome)
1) L-Aspartate <=> 4-Phospho-L-aspartate. Reaction R00480 (lysC, K0H60_06010, thrA, K0H60_18100), as in step 1 of module M00016.
2) 4-Phospho-L-aspartate <=> L-Aspartate 4-semialdehyde. Reaction R02291 (K0H60_07705), as in step 2 of module M00016.
3) L-Aspartate 4-semialdehyde <=> L-Homoserine. L-Homoserine + NAD+ <=> L-Aspartate 4-semialdehyde + NADH + H+ (R01773, EC 1.1.1.3). Catalysed by bifunctional aspartokinase / homoserine dehydrogenase 1: thrA; bifunctional aspartokinase / homoserine dehydrogenase 2: K0H60_18100. Alternatively: L-Homoserine + NADP+ <=> L-Aspartate 4-semialdehyde + NADPH + H+ (R01775, EC 1.1.1.3). Catalysed by bifunctional aspartokinase / homoserine dehydrogenase 1: thrA; bifunctional aspartokinase / homoserine dehydrogenase 2: K0H60_18100.
4) L-Homoserine <=> O-Succinyl-L-homoserine. Succinyl-CoA + L-Homoserine <=> CoA + O-Succinyl-L-homoserine (R01777, EC 2.3.1.46). Catalysed by homoserine O-succinyltransferase/O-acetyltransferase: metA (K0H60_13965).
5) O-Succinyl-L-homoserine <=> L-Cystathionine. O-Succinyl-L-homoserine + L-Cysteine <=> L-Cystathionine + Succinate (R03260, EC 2.5.1.48). Catalysed by cystathionine gamma-synthase: metB (K0H60_18105).
6) From the product of step 3: L-Homoserine <=> O-Phospho-L-homoserine. ATP + L-Homoserine <=> ADP + O-Phospho-L-homoserine (R01771, EC 2.7.1.39). Catalysed by homoserine kinase: thrB (K0H60_06105).
7) O-Phospho-L-homoserine <=> L-Cystathionine. Reaction R13363. No gene is listed for this step.
8) L-Cystathionine <=> L-Homocysteine. L-Cystathionine + H2O <=> L-Homocysteine + Ammonia + Pyruvate (R01286, EC 4.4.1.13). Catalysed by cysteine-S-conjugate beta-lyase: K0H60_11850.
9) L-Homocysteine <=> L-Methionine. 5-Methyltetrahydrofolate + L-Homocysteine <=> Tetrahydrofolate + L-Methionine (R00946, EC 2.1.1.13). Catalysed by 5-methyltetrahydrofolate--homocysteine methyltransferase: metH (K0H60_16470). Alternatively: 5-Methyltetrahydropteroyltri-L-glutamate + L-Homocysteine <=> Tetrahydropteroyltri-L-glutamate + L-Methionine (R04405, EC 2.1.1.14). Catalysed by 5-methyltetrahydropteroyltriglutamate--homocysteine methyltransferase: metE (K0H60_17400).

## Cobalamin biosynthesis, cobyrinate a,c-diamide => cobalamin (module M00122, complete in this genome)
1) Cob(II)yrinate a,c diamide <=> Adenosyl cobyrinate a,c diamide. 2 ATP + 2 Cob(II)yrinate a,c diamide + [Reduced NADPH---hemoprotein reductase] <=> 2 Triphosphate + 2 Adenosyl cobyrinate a,c diamide + [Oxidized NADPH---hemoprotein reductase] (R12184, EC 2.5.1.17). Catalysed by cob(I)alamin adenosyltransferase: cobO (K0H60_16430).
2) Adenosyl cobyrinate a,c diamide <=> Adenosyl cobyrinate hexaamide. Adenosyl cobyrinate a,c diamide + 4 L-Glutamine + 4 ATP + 4 H2O <=> Adenosyl cobyrinate hexaamide + 4 L-Glutamate + 4 Orthophosphate + 4 ADP (R05225, EC 6.3.5.10). Catalysed by adenosylcobyric acid synthase: K0H60_16435.
3) Adenosyl cobyrinate hexaamide <=> Adenosyl cobinamide. ATP + Adenosyl cobyrinate hexaamide + (R)-1-Aminopropan-2-ol <=> ADP + Orthophosphate + Adenosyl cobinamide (R07302, EC 6.3.1.10). Catalysed by adenosylcobinamide-phosphate synthase: K0H60_15285.
4) Adenosyl cobinamide <=> Adenosyl cobinamide phosphate. Adenosyl cobinamide + ATP <=> Adenosyl cobinamide phosphate + ADP (R05221, EC 2.7.1.156). Catalysed by adenosylcobinamide kinase / adenosylcobinamide-phosphate guanylyltransferase: cobU (K0H60_16440). Alternatively: Adenosyl cobinamide + GTP <=> Adenosyl cobinamide phosphate + GDP (R06558, EC 2.7.1.156). Catalysed by adenosylcobinamide kinase / adenosylcobinamide-phosphate guanylyltransferase: cobU.
- Alternative to steps 3-4: Adenosyl cobyrinate hexaamide <=> Adenosyl cobinamide phosphate. Adenosyl cobyrinate hexaamide + D-1-Aminopropan-2-ol O-phosphate + ATP <=> Adenosyl cobinamide phosphate + ADP + Orthophosphate (R06529, EC 6.3.1.10). Catalysed by adenosylcobinamide-phosphate synthase: K0H60_15285.
5) Adenosyl cobinamide phosphate <=> Adenosine-GDP-cobinamide. Adenosyl cobinamide phosphate + GTP <=> Adenosine-GDP-cobinamide + Diphosphate (R05222, EC 2.7.7.62). Catalysed by adenosylcobinamide kinase / adenosylcobinamide-phosphate guanylyltransferase: cobU.
6) New starting compound: Dimethylbenzimidazole <=> N1-(5-Phospho-alpha-D-ribosyl)-5,6-dimethylbenzimidazole. Nicotinate D-ribonucleotide + Dimethylbenzimidazole <=> Nicotinate + N1-(5-Phospho-alpha-D-ribosyl)-5,6-dimethylbenzimidazole + H+ (R04148, EC 2.4.2.21). Catalysed by nicotinate-nucleotide--dimethylbenzimidazole phosphoribosyltransferase: cobT (K0H60_16450).
7) N1-(5-Phospho-alpha-D-ribosyl)-5,6-dimethylbenzimidazole <=> alpha-Ribazole. N1-(5-Phospho-alpha-D-ribosyl)-5,6-dimethylbenzimidazole + H2O <=> alpha-Ribazole + Orthophosphate (R04594, EC 3.1.3.73). Catalysed by alpha-ribazole phosphatase: K0H60_16465.
8) Adenosine-GDP-cobinamide + alpha-Ribazole <=> Cobamide coenzyme. Cobamide coenzyme + GMP <=> Adenosine-GDP-cobinamide + alpha-Ribazole (R05223, EC 2.7.8.26). Catalysed by adenosylcobinamide-GDP ribazoletransferase: K0H60_16445.

## Riboflavin biosynthesis, plants and bacteria, GTP => riboflavin/FMN/FAD (module M00125, complete in this genome)
1) GTP <=> 2,5-Diamino-6-(5-phospho-D-ribosylamino)pyrimidin-4(3H)-one. GTP + 4 H2O <=> Formate + 2,5-Diamino-6-(5-phospho-D-ribosylamino)pyrimidin-4(3H)-one + 2 Orthophosphate (R00425, EC 3.5.4.25). Catalysed by GTP cyclohydrolase II: ribA (K0H60_13135); 3,4-dihydroxy 2-butanone 4-phosphate synthase / GTP cyclohydrolase II: K0H60_05855.
2) 2,5-Diamino-6-(5-phospho-D-ribosylamino)pyrimidin-4(3H)-one <=> 5-Amino-6-(5'-phosphoribosylamino)uracil. 2,5-Diamino-6-(5-phospho-D-ribosylamino)pyrimidin-4(3H)-one + H2O <=> 5-Amino-6-(5'-phosphoribosylamino)uracil + Ammonia (R03459, EC 3.5.4.26). Catalysed by diaminohydroxyphosphoribosylaminopyrimidine deaminase / 5-amino-6-(5-phosphoribosylamino)uracil reductase: ribD (K0H60_05845).
3) 5-Amino-6-(5'-phosphoribosylamino)uracil <=> 5-Amino-6-(5'-phospho-D-ribitylamino)uracil. 5-Amino-6-(5'-phospho-D-ribitylamino)uracil + NADP+ <=> 5-Amino-6-(5'-phosphoribosylamino)uracil + NADPH + H+ (R03458, EC 1.1.1.193). Catalysed by diaminohydroxyphosphoribosylaminopyrimidine deaminase / 5-amino-6-(5-phosphoribosylamino)uracil reductase: ribD.
4) 5-Amino-6-(5'-phospho-D-ribitylamino)uracil <=> 5-Amino-6-(1-D-ribitylamino)uracil. 5-Amino-6-(5'-phospho-D-ribitylamino)uracil + H2O <=> 5-Amino-6-(1-D-ribitylamino)uracil + Orthophosphate (R07280, EC 3.1.3.104). Catalysed by FMN hydrolase / 5-amino-6-(5-phospho-D-ribitylamino)uracil phosphatase: K0H60_02315.
5) New starting compound: D-Ribulose 5-phosphate <=> L-3,4-Dihydroxybutan-2-one 4-phosphate. D-Ribulose 5-phosphate <=> L-3,4-Dihydroxybutan-2-one 4-phosphate + Formate (R07281, EC 4.1.99.12). Catalysed by 3,4-dihydroxy 2-butanone 4-phosphate synthase: ribB (K0H60_00905); 3,4-dihydroxy 2-butanone 4-phosphate synthase / GTP cyclohydrolase II: K0H60_05855.
6) 5-Amino-6-(1-D-ribitylamino)uracil + L-3,4-Dihydroxybutan-2-one 4-phosphate <=> 6,7-Dimethyl-8-(D-ribityl)lumazine. 5-Amino-6-(1-D-ribitylamino)uracil + L-3,4-Dihydroxybutan-2-one 4-phosphate <=> 6,7-Dimethyl-8-(D-ribityl)lumazine + 2 H2O + Orthophosphate (R04457, EC 2.5.1.78). Catalysed by 6,7-dimethyl-8-ribityllumazine synthase: ribE (K0H60_05860).
7) 6,7-Dimethyl-8-(D-ribityl)lumazine <=> Riboflavin. 2 6,7-Dimethyl-8-(D-ribityl)lumazine <=> Riboflavin + 5-Amino-6-(1-D-ribitylamino)uracil (R00066, EC 2.5.1.9). Catalysed by riboflavin synthase: K0H60_05850, K0H60_10300.
8) Riboflavin <=> FMN. ATP + Riboflavin <=> ADP + FMN (R00549, EC 2.7.1.26). Catalysed by riboflavin kinase / FMN adenylyltransferase: ribF (K0H60_15705).
9) FMN <=> FAD. ATP + FMN <=> Diphosphate + FAD (R00161, EC 2.7.7.2). Catalysed by riboflavin kinase / FMN adenylyltransferase: ribF.

## Leucine degradation, leucine => acetoacetate + acetyl-CoA (module M00036, complete in this genome)
1) L-Leucine <=> 4-Methyl-2-oxopentanoate. L-Leucine + 2-Oxoglutarate <=> 4-Methyl-2-oxopentanoate + L-Glutamate (R01090, EC 2.6.1.42). Catalysed by branched-chain amino acid aminotransferase: K0H60_19195.
2) 4-Methyl-2-oxopentanoate + Enzyme N6-(lipoyl)lysine => [Dihydrolipoyllysine-residue (2-methylpropanoyl)transferase] S-(3-methylbutanoyl)dihydrolipoyllysine. 4-Methyl-2-oxopentanoate + Thiamin diphosphate <=> 3-Methyl-1-hydroxybutyl-ThPP + CO2 (R07601, EC 1.2.4.4). Catalysed by 2-oxoisovalerate dehydrogenase E1 component subunit alpha: K0H60_10710; 2-oxoisovalerate dehydrogenase E1 component subunit beta: K0H60_10705. Then: 3-Methyl-1-hydroxybutyl-ThPP + Enzyme N6-(lipoyl)lysine <=> [Dihydrolipoyllysine-residue (2-methylpropanoyl)transferase] S-(3-methylbutanoyl)dihydrolipoyllysine + Thiamin diphosphate (R07602, EC 1.2.4.4). Catalysed by 2-oxoisovalerate dehydrogenase E1 component subunit alpha: K0H60_10710; 2-oxoisovalerate dehydrogenase E1 component subunit beta: K0H60_10705.
3) [Dihydrolipoyllysine-residue (2-methylpropanoyl)transferase] S-(3-methylbutanoyl)dihydrolipoyllysine <=> 3-Methylbutanoyl-CoA + Enzyme N6-(dihydrolipoyl)lysine. 3-Methylbutanoyl-CoA + Enzyme N6-(dihydrolipoyl)lysine <=> CoA + [Dihydrolipoyllysine-residue (2-methylpropanoyl)transferase] S-(3-methylbutanoyl)dihydrolipoyllysine (R04097, EC 2.3.1.168). Catalysed by 2-oxoisovalerate dehydrogenase E2 component (dihydrolipoyl transacylase): K0H60_10700.
4) Enzyme N6-(dihydrolipoyl)lysine <=> Enzyme N6-(lipoyl)lysine. Reaction R07618 (lpdA), as in step 6 of module M00009.
5) From the product of step 3: 3-Methylbutanoyl-CoA <=> 3-Methylcrotonyl-CoA. 3-Methylbutanoyl-CoA + FAD <=> 3-Methylcrotonyl-CoA + FADH2 (R04095, EC 1.3.8.4). Catalysed by isovaleryl-CoA dehydrogenase: K0H60_08690.
6) 3-Methylcrotonyl-CoA <=> 3-Methylglutaconyl-CoA. ATP + 3-Methylcrotonyl-CoA + HCO3- <=> ADP + Orthophosphate + 3-Methylglutaconyl-CoA (R04138, EC 6.4.1.4). Catalysed by 3-methylcrotonyl-CoA carboxylase alpha subunit: K0H60_08675; 3-methylcrotonyl-CoA carboxylase beta subunit: K0H60_08685.
7) 3-Methylglutaconyl-CoA <=> (S)-3-Hydroxy-3-methylglutaryl-CoA. (S)-3-Hydroxy-3-methylglutaryl-CoA <=> 3-Methylglutaconyl-CoA + H2O (R02085, EC 4.2.1.18). Catalysed by methylglutaconyl-CoA hydratase: K0H60_08680.
8) (S)-3-Hydroxy-3-methylglutaryl-CoA <=> Acetoacetate. (S)-3-Hydroxy-3-methylglutaryl-CoA <=> Acetyl-CoA + Acetoacetate (R01360, EC 4.1.3.4). Catalysed by hydroxymethylglutaryl-CoA lyase: K0H60_08670.

## Menaquinone biosynthesis, chorismate (+ polyprenyl-PP) => menaquinol (module M00116, complete in this genome)
1) Chorismate <=> Isochorismate (R01717, EC 5.4.4.2). Catalysed by menaquinone-specific isochorismate synthase: K0H60_20355.
2) Isochorismate <=> 2-Succinyl-5-enolpyruvyl-6-hydroxy-3-cyclohexene-1-carboxylate. Isochorismate + 2-Oxoglutarate <=> 2-Succinyl-5-enolpyruvyl-6-hydroxy-3-cyclohexene-1-carboxylate + CO2 (R08165, EC 2.2.1.9). Catalysed by 2-succinyl-5-enolpyruvyl-6-hydroxy-3-cyclohexene-1-carboxylate synthase: menD (K0H60_19805).
3) 2-Succinyl-5-enolpyruvyl-6-hydroxy-3-cyclohexene-1-carboxylate <=> (1R,6R)-6-Hydroxy-2-succinylcyclohexa-2,4-diene-1-carboxylate. 2-Succinyl-5-enolpyruvyl-6-hydroxy-3-cyclohexene-1-carboxylate <=> (1R,6R)-6-Hydroxy-2-succinylcyclohexa-2,4-diene-1-carboxylate + Pyruvate (R08166, EC 4.2.99.20). Catalysed by 2-succinyl-6-hydroxy-2,4-cyclohexadiene-1-carboxylate synthase: menH (K0H60_19810).
4) (1R,6R)-6-Hydroxy-2-succinylcyclohexa-2,4-diene-1-carboxylate <=> 2-Succinylbenzoate. 2-Succinylbenzoate + H2O <=> (1R,6R)-6-Hydroxy-2-succinylcyclohexa-2,4-diene-1-carboxylate (R04031, EC 4.2.1.113). Catalysed by o-succinylbenzoate synthase: menC (K0H60_19815).
5) 2-Succinylbenzoate <=> 2-Succinylbenzoyl-CoA. ATP + 2-Succinylbenzoate + CoA <=> AMP + Diphosphate + 2-Succinylbenzoyl-CoA (R04030, EC 6.2.1.26). Catalysed by o-succinylbenzoate---CoA ligase: menE (K0H60_19820).
6) 2-Succinylbenzoyl-CoA <=> 1,4-Dihydroxy-2-naphthoyl-CoA. 2-Succinylbenzoyl-CoA <=> 1,4-Dihydroxy-2-naphthoyl-CoA + H2O (R07263, EC 4.1.3.36). Catalysed by naphthoate synthase: K0H60_00115.
7) 1,4-Dihydroxy-2-naphthoyl-CoA <=> 1,4-Dihydroxy-2-naphthoate. 1,4-Dihydroxy-2-naphthoyl-CoA + H2O <=> 1,4-Dihydroxy-2-naphthoate + CoA (R07262, EC 3.1.2.28). Catalysed by 1,4-dihydroxy-2-naphthoyl-CoA hydrolase: K0H60_04805.
8) 1,4-Dihydroxy-2-naphthoate + all-trans-Polyprenyl diphosphate <=> Demethylmenaquinol. all-trans-Polyprenyl diphosphate + 1,4-Dihydroxy-2-naphthoate <=> Demethylmenaquinol + Diphosphate + CO2 (R10757, EC 2.5.1.74). Catalysed by 1,4-dihydroxy-2-naphthoate polyprenyltransferase: K0H60_08755.
9) Demethylmenaquinol <=> Menaquinol. Demethylmenaquinol + S-Adenosyl-L-methionine <=> Menaquinol + S-Adenosyl-L-homocysteine (R09736, EC 2.1.1.163). Catalysed by demethylmenaquinone methyltransferase / 2-methoxy-6-polyprenyl-1,4-benzoquinol methylase: ubiE (K0H60_18650).

## Ubiquinone biosynthesis, prokaryotes, chorismate (+ polyprenyl-PP) => ubiquinol (module M00117, complete in this genome)
1) Chorismate <=> 4-Hydroxybenzoate. 4-Hydroxybenzoate + Pyruvate <=> Chorismate (R01302, EC 4.1.3.40). Catalysed by chorismate lyase: K0H60_00860.
2) 4-Hydroxybenzoate + all-trans-Polyprenyl diphosphate <=> 4-Hydroxy-3-polyprenylbenzoate. all-trans-Polyprenyl diphosphate + 4-Hydroxybenzoate <=> 4-Hydroxy-3-polyprenylbenzoate + Diphosphate (R05000, EC 2.5.1.39). Catalysed by 4-hydroxybenzoate polyprenyltransferase: ubiA (K0H60_02675).
3) 4-Hydroxy-3-polyprenylbenzoate <=> 2-Polyprenylphenol. 2-Polyprenylphenol + CO2 <=> 4-Hydroxy-3-polyprenylbenzoate (R04985, EC 4.1.1.98). Catalysed by 4-hydroxy-3-polyprenylbenzoate decarboxylase: ubiD (K0H60_02845); flavin prenyltransferase: K0H60_04250.
4) 2-Polyprenylphenol <=> 2-Polyprenyl-6-hydroxyphenol. 2-Polyprenylphenol + NADPH + H+ + Oxygen <=> 2-Polyprenyl-6-hydroxyphenol + NADP+ + H2O (R08768, EC 1.14.13.240). Catalysed by 2-polyprenylphenol 6-hydroxylase: K0H60_17550.
5) 2-Polyprenyl-6-hydroxyphenol <=> 2-Polyprenyl-6-methoxyphenol. 2-Polyprenyl-6-hydroxyphenol + S-Adenosyl-L-methionine <=> 2-Polyprenyl-6-methoxyphenol + S-Adenosyl-L-homocysteine (R08769, EC 2.1.1.222). Catalysed by 2-polyprenyl-6-hydroxyphenyl methylase / 3-demethylubiquinone-9 3-methyltransferase: ubiG (K0H60_10010).
6) 2-Polyprenyl-6-methoxyphenol <=> 2-Methoxy-6-all-trans-polyprenyl-1,4-benzoquinol. 2-Polyprenyl-6-methoxyphenol + Oxygen <=> 2-Methoxy-6-all-trans-polyprenyl-1,4-benzoquinol + H2O (R12658, EC 1.14.13.-). Catalysed by 2-octaprenyl-6-methoxyphenol hydroxylase: ubiH (K0H60_17555).
7) 2-Methoxy-6-all-trans-polyprenyl-1,4-benzoquinol <=> 5-Methoxy-2-methyl-3-(all-trans-polyprenyl)benzene-1,4-diol. S-Adenosyl-L-methionine + 2-Methoxy-6-all-trans-polyprenyl-1,4-benzoquinol <=> S-Adenosyl-L-homocysteine + 5-Methoxy-2-methyl-3-(all-trans-polyprenyl)benzene-1,4-diol (R09737, EC 2.1.1.201). Catalysed by demethylmenaquinone methyltransferase / 2-methoxy-6-polyprenyl-1,4-benzoquinol methylase: ubiE.
8) 5-Methoxy-2-methyl-3-(all-trans-polyprenyl)benzene-1,4-diol <=> 3-Demethylubiquinol. 5-Methoxy-2-methyl-3-(all-trans-polyprenyl)benzene-1,4-diol + Reduced acceptor + Oxygen <=> 3-Demethylubiquinol + Acceptor + H2O (R12067, EC 1.14.99.60). Catalysed by 3-demethoxyubiquinol 3-hydroxylase: K0H60_05330.
9) 3-Demethylubiquinol <=> Ubiquinol. S-Adenosyl-L-methionine + 3-Demethylubiquinol <=> S-Adenosyl-L-homocysteine + Ubiquinol (R12657, EC 2.1.1.64). Catalysed by 2-polyprenyl-6-hydroxyphenyl methylase / 3-demethylubiquinone-9 3-methyltransferase: ubiG.

## Thiamine biosynthesis, prokaryotes, AIR (+ DXP/tyrosine) => TMP/TPP (module M00127, complete in this genome)
1) Sulfur-carrier protein <=> Adenylyl-[sulfur-carrier protein]. Sulfur-carrier protein + ATP <=> Adenylyl-[sulfur-carrier protein] + Diphosphate (R07459, EC 2.7.7.73). Catalysed by sulfur carrier protein ThiS adenylyltransferase: K0H60_09845.
2) Adenylyl-[sulfur-carrier protein] <=> Thiocarboxy-[sulfur-carrier protein]. [Enzyme]-S-sulfanylcysteine + Adenylyl-[sulfur-carrier protein] + Reduced acceptor <=> AMP + Thiocarboxy-[sulfur-carrier protein] + [Enzyme]-cysteine + Acceptor (R07461, EC 2.8.1.4). Catalysed by tRNA uracil 4-sulfurtransferase: thiI (K0H60_14595).
3) New starting compound: L-Tyrosine <=> Iminoglycine. L-Tyrosine + S-Adenosyl-L-methionine + Reduced acceptor <=> Iminoglycine + 4-Cresol + 5'-Deoxyadenosine + L-Methionine + Acceptor (R10246, EC 4.1.99.19). Catalysed by 2-iminoacetate synthase: thiH (K0H60_09860).
4) 1-Deoxy-D-xylulose 5-phosphate + Iminoglycine + Thiocarboxy-[sulfur-carrier protein] <=> 2-[(2R,5Z)-2-Carboxy-4-methylthiazol-5(2H)-ylidene]ethyl phosphate. 1-Deoxy-D-xylulose 5-phosphate + Iminoglycine + Thiocarboxy-[sulfur-carrier protein] <=> 2-[(2R,5Z)-2-Carboxy-4-methylthiazol-5(2H)-ylidene]ethyl phosphate + Sulfur-carrier protein + 2 H2O (R10247, EC 2.8.1.10). Catalysed by thiazole synthase: K0H60_09855.
5) 2-[(2R,5Z)-2-Carboxy-4-methylthiazol-5(2H)-ylidene]ethyl phosphate <=> 2-(2-Carboxy-4-methylthiazol-5-yl)ethyl phosphate. Reaction R09977. No gene is listed for this step.
6) New starting compound: Aminoimidazole ribotide <=> 4-Amino-2-methyl-5-(phosphooxymethyl)pyrimidine. Aminoimidazole ribotide + S-Adenosyl-L-methionine <=> 4-Amino-2-methyl-5-(phosphooxymethyl)pyrimidine + 5'-Deoxyadenosine + L-Methionine + Formate + CO (R03472, EC 4.1.99.17). Catalysed by phosphomethylpyrimidine synthase: thiC (K0H60_09835).
7) 4-Amino-2-methyl-5-(phosphooxymethyl)pyrimidine <=> 4-Amino-5-hydroxymethyl-2-methylpyrimidine diphosphate. ATP + 4-Amino-2-methyl-5-(phosphooxymethyl)pyrimidine <=> ADP + 4-Amino-5-hydroxymethyl-2-methylpyrimidine diphosphate (R04509, EC 2.7.4.7). Catalysed by hydroxymethylpyrimidine kinase / phosphomethylpyrimidine kinase / thiamine-phosphate diphosphorylase: thiE (K0H60_09840).
